One subsystem of all_models_refined (auz107/DS_Lab), a genome-scale metabolic model of Plasmodium falciparum: 3 reactions and 2 genes.

1. N-Acetylglucosaminylphosphatidylinositol_deacetylase, EC 3.5.1.89
   N-Acetyl-D-glucosaminylphosphatidylinositol + H2O => Acetate + D-glucosaminylphosphatidylinositol  (cytosol)
   Genes: PFF1190c

2. Glucosaminylphosphatidyl inositol acetyltransferase
   D-glucosaminylphosphatidylinositol + Palmitoyl CoA n C160CoA => Coenzyme_A + lucosaminyl-acylphosphatidylinositol  (cytosol)
   Genes: PFF0740c

3. GlcN-acylPI mannosyltransferase, endoplasmic reticulum
   0.1 Dolichyl phosphate D-mannose, human liver homolog + lucosaminyl-acylphosphatidylinositol => 0.1 Dolichol phosphate, human liver homolog + H + mgacpail  (cytosol)

Subsystem: Lipids GPIAnchorBiosynthesis